Glycine, serine, alanine, and threonine metabolism in Staphylococcus aureus M1510
Subsystem of AGORA2 Staphylococcus aureus M1510, a genome-scale metabolic model of Staphylococcus aureus M1510, version 2.01. It holds 22 reactions and 23 genes.

- L-aspartate + ATP -> 4-Phospho-L-aspartate + ADP in the cytosol. aspartate kinase, irreversible, encoded by 1169277.3.1256.peg or 1169277.3.1320.peg.
- L-Aspartate 4-semialdehyde + NADP+ + phosphate <-> 4-Phospho-L-aspartate + H+ + NADPH in the cytosol. aspartate-semialdehyde dehydrogenase (EC 1.2.1.11), encoded by 1169277.3.1321_2.peg.
- Choline + NAD+ -> betaine aldehyde + H+ + NADH in the cytosol. choline dehydrogenase (EC 1.1.1.-, 1.1.1.1), encoded by WWS_RS17165.
- betaine aldehyde + H2O + NAD+ -> glycine betaine + 2 H+ + NADH in the cytosol. betaine-aldehyde dehydrogenase (EC 1.2.1.8), encoded by WWS_RS17170.
- betaine aldehyde + H2O + NADP+ -> glycine betaine + 2 H+ + NADPH in the cytosol. betaine-aldehyde dehydrogenase (EC 1.2.1.8), encoded by WWS_RS17170.
- H+ + 3-hydroxypyruvate + NADH <-> D-glycerate + NAD+ in the cytosol. glycerate dehydrogenase (EC 1.1.1.29), encoded by WWS_RS15665 or WWS_RS08150.
- H+ + 3-hydroxypyruvate + NADPH <-> D-glycerate + NADP+ in the cytosol. Glycerate dehydrogenase (NADP) (EC 1.1.1.79, 1.1.1.81), encoded by WWS_RS15665 or WWS_RS08150.
- L-homoserine + NAD+ <-> L-Aspartate 4-semialdehyde + H+ + NADH in the cytosol. homoserine dehydrogenase (NADH) (EC 1.1.1.3), encoded by 1169277.3.1257.peg.
- L-homoserine + NADP+ <-> L-Aspartate 4-semialdehyde + H+ + NADPH in the cytosol. homoserine dehydrogenase (NADPH) (EC 1.1.1.3), encoded by 1169277.3.1257.peg.
- ATP + L-homoserine -> ADP + H+ + O-phosphonato-L-homoserine(2-) in the cytosol. homoserine kinase (EC 2.7.1.39), encoded by 1169277.3.1259_6.peg.
- H2O + O-phosphonato-L-homoserine(2-) -> phosphate + L-threonine in the cytosol. Threonine Synthase (EC 4.2.3.1), encoded by 1169277.3.1258.peg.
- L-threonine -> Acetaldehyde + Glycine in the cytosol. Threonine aldolase, encoded by 1169277.3.1245.peg.
- Glycine + H+ + Lipoylprotein -> S-Aminomethyldihydrolipoylprotein + CO2 in the cytosol. glycine-cleavage complex (EC 1.4.4.2), encoded by WWS_RS11730 or WWS_RS11735.
- S-Aminomethyldihydrolipoylprotein + 5,6,7,8-Tetrahydrofolate -> Dihydrolipolprotein + 5,10-Methylenetetrahydrofolate + Ammonium in the cytosol. glycine cleavage complex (EC 2.1.2.10), encoded by WWS_RS11740 and WWS_RS08015.
- Dihydrolipolprotein + NAD+ -> H+ + Lipoylprotein + NADH in the cytosol. glycine-cleavage complex (EC 1.8.1.4), encoded by (WWS_RS08015 and unknown gene) or (WWS_RS11730 and WWS_RS08015 and WWS_RS11735).
- L-serine + 5,6,7,8-Tetrahydrofolate <-> Glycine + H2O + 5,10-Methylenetetrahydrofolate in the cytosol. Glycine Hydroxymethyltransferase, Reversible (EC 2.1.2.1), encoded by 1169277.3.2106.peg.
- Acetyl-CoA + Glycine -> L-2-amino-3-oxobutanoic acid + CoA in the cytosol. glycine C-acetyltransferase irreversible, encoded by 1169277.3.475_4.peg.
- NAD+ + L-threonine -> L-2-amino-3-oxobutanoic acid + H+ + NADH in the cytosol. L-threonine dehydrogenase (EC 1.1.1.103), encoded by 1169277.3.478.peg.
- L-threonine -> 2-Oxobutanoate + Ammonium in the cytosol. L-Threonine Deaminase (EC 4.3.1.19), encoded by 1169277.3.1362_2.peg or 1169277.3.2053_3.peg.
- 3-Phospho-D-glycerate + NAD+ <-> 3-phosphonatooxypyruvate(3-) + H+ + NADH in the cytosol. 3-Phospho-D-glycerateNAD+ 2-oxidoreductase (EC 1.1.1.95), encoded by WWS_RS12640.
- 3-phosphonatooxypyruvate(3-) + L-glutamate -> 2-Oxoglutarate + O-Phospho-L-serine in the cytosol. Phosphoserine Transaminase (EC 2.6.1.52), encoded by 1169277.3.1709_3.peg.
- H2O + O-Phospho-L-serine -> phosphate + L-serine in the cytosol. Phosphoserine Phosphatase (L-Serine) (EC 3.1.3.3), encoded by 1169277.3.1711_4.peg.

Genes: 1169277.3.1321_2.peg, 1169277.3.1256.peg, 1169277.3.1320.peg, WWS_RS17170, WWS_RS17165, WWS_RS11730, WWS_RS11735, WWS_RS11740, WWS_RS08015, 1169277.3.2106.peg, 1169277.3.475_4.peg, WWS_RS15665, WWS_RS08150, 1169277.3.1257.peg, 1169277.3.1259_6.peg, WWS_RS12640, 1169277.3.1709_3.peg, 1169277.3.1711_4.peg, 1169277.3.1245.peg, 1169277.3.478.peg, 1169277.3.1362_2.peg, 1169277.3.2053_3.peg, 1169277.3.1258.peg